A KEGG organism pathway
Organism: Hydrogenimonas sp. MAG (Prokaryotes > Bacteria > Campylobacterota > Hydrogenimonas) (part 4 of 5)
Projected from a reference pathway through KEGG orthologs, so not all of it need apply to this organism.

## Reaction sequence 61 (genes listed for only part of it)
4) dTDP-4-amino-4,6-dideoxy-D-galactose <=> dTDP-4-acetamido-4,6-dideoxy-alpha-D-galactose. Reaction R10142. No gene is listed for this step.

## Reaction sequence 62 (genes listed for only part of it)
1) 3-Phospho-D-glycerate <=> 3-Phosphonooxypyruvate. 3-Phospho-D-glycerate + NAD+ <=> 3-Phosphonooxypyruvate + NADH + H+ (R01513, EC 1.1.1.95). Catalysed by D-3-phosphoglycerate dehydrogenase / 2-oxoglutarate reductase: NNO_1433.
2) 3-Phosphonooxypyruvate <=> O-Phospho-L-serine. Reaction R04173. No gene is listed for this step.
3) O-Phospho-L-serine <=> L-Serine. O-Phospho-L-serine + H2O <=> L-Serine + Orthophosphate (R00582, EC 3.1.3.3). Catalysed by phosphoserine phosphatase: NNO_0500.

## Reaction sequence 63 (genes listed for only part of it)
1) Dimethylallyl diphosphate + Isopentenyl diphosphate <=> Geranyl diphosphate. Dimethylallyl diphosphate + Isopentenyl diphosphate <=> Diphosphate + Geranyl diphosphate (R01658, EC 2.5.1.1). Catalysed by farnesyl diphosphate synthase: NNO_2004.
2) Geranyl diphosphate + Isopentenyl diphosphate <=> trans,trans-Farnesyl diphosphate. Geranyl diphosphate + Isopentenyl diphosphate <=> Diphosphate + trans,trans-Farnesyl diphosphate (R02003, EC 2.5.1.10). Catalysed by farnesyl diphosphate synthase: NNO_2004.
3) trans,trans-Farnesyl diphosphate + Isopentenyl diphosphate <=> Geranylgeranyl diphosphate. Reaction R02061. No gene is listed for this step.

## Reaction sequence 64 (genes listed for only part of it)
1) L-Methionine <=> S-Adenosyl-L-methionine. Orthophosphate + Diphosphate + S-Adenosyl-L-methionine <=> ATP + L-Methionine + H2O (R00177, EC 2.5.1.6). Catalysed by S-adenosylmethionine synthetase: NNO_1771.
2) S-Adenosyl-L-methionine <=> S-Adenosyl-L-homocysteine. S-Adenosyl-L-methionine + DNA cytosine <=> S-Adenosyl-L-homocysteine + 5-Methylcytosine in DNA (R04858, EC 2.1.1.37). Catalysed by DNA (cytosine-5)-methyltransferase 1: NNO_1708.
3) S-Adenosyl-L-homocysteine <=> L-Homocysteine. Reaction R00192. No gene is listed for this step.
4) L-Serine + L-Homocysteine <=> L-Cystathionine. Reaction R01290. No gene is listed for this step.

## Reaction sequence 65 (genes listed for only part of it)
1) L-Arginine <=> Agmatine. L-Arginine <=> Agmatine + CO2 (R00566, EC 4.1.1.19). Catalysed by arginine decarboxylase: NNO_0820.
2) Agmatine <=> Putrescine. Reaction R01157. No gene is listed for this step.
3) New starting compound: S-Adenosyl-L-methionine <=> S-Adenosylmethioninamine. Reaction R00178. No gene is listed for this step.
4) S-Adenosylmethioninamine + Putrescine <=> Spermidine. S-Adenosylmethioninamine + Putrescine <=> 5'-Methylthioadenosine + Spermidine (R01920, EC 2.5.1.16). Catalysed by spermidine synthase: NNO_2112.

## Reaction sequence 66 (genes listed for only part of it)
1) D-Galactose <=> alpha-D-Galactose. Reaction R10619. No gene is listed for this step.
2) alpha-D-Galactose <=> alpha-D-Galactose 1-phosphate. Reaction R01092. No gene is listed for this step.
3) alpha-D-Galactose 1-phosphate + UDP-glucose <=> UDP-alpha-D-galactose + D-Glucose 1-phosphate. UDP-glucose + alpha-D-Galactose 1-phosphate <=> D-Glucose 1-phosphate + UDP-alpha-D-galactose (R00955, EC 2.7.7.12). Catalysed by UDPglucose--hexose-1-phosphate uridylyltransferase: NNO_1210.
4) UDP-alpha-D-galactose <=> UDP-glucose. UDP-glucose <=> UDP-alpha-D-galactose (R00291, EC 5.1.3.2). Catalysed by UDP-glucose 4-epimerase: NNO_0342, NNO_0474.

## Reaction sequence 67
1) Starch <=> D-Glucose 1-phosphate. Starch + Orthophosphate <=> Amylose + D-Glucose 1-phosphate (R02111, EC 2.4.1.1). Catalysed by glycogen phosphorylase: NNO_1217, NNO_1233; 4-alpha-glucanotransferase: NNO_1211.
2) D-Glucose 1-phosphate <=> D-Glucose 6-phosphate (R08639, EC 5.4.2.2). Catalysed by phosphoglucomutase: NNO_1219; phosphomannomutase / phosphoglucomutase: NNO_1155.

## Reaction sequence 68 (genes listed for only part of it)
1) Sedoheptulose 7-phosphate <=> D-glycero-alpha-D-manno-Heptose 7-phosphate (R09769, EC 5.3.1.28). Catalysed by D-sedoheptulose 7-phosphate isomerase: NNO_1818.
2) D-glycero-alpha-D-manno-Heptose 7-phosphate <=> D-glycero-alpha-D-manno-Heptose 1,7-bisphosphate. Reaction R09770. No gene is listed for this step.
3) D-glycero-alpha-D-manno-Heptose 1,7-bisphosphate <=> D-glycero-alpha-D-manno-Heptose 1-phosphate. D-glycero-alpha-D-manno-Heptose 1,7-bisphosphate + H2O <=> D-glycero-alpha-D-manno-Heptose 1-phosphate + Orthophosphate (R09771, EC 3.1.3.83). Catalysed by D-glycero-D-manno-heptose 1,7-bisphosphate phosphatase: NNO_1813.
4) D-glycero-alpha-D-manno-Heptose 1-phosphate <=> GDP-D-glycero-alpha-D-manno-heptose. Reaction R09772. No gene is listed for this step.

## Reaction sequence 69 (genes listed for only part of it)
1) D-Mannose <=> D-Mannose 6-phosphate. Reaction R01326. No gene is listed for this step.
2) D-Mannose 6-phosphate <=> D-Mannose 1-phosphate (R01818, EC 5.4.2.8). Catalysed by phosphomannomutase / phosphoglucomutase: NNO_1155; mannose-1-phosphate guanylyltransferase / phosphomannomutase: NNO_1213.
3) D-Mannose 1-phosphate <=> GDP-mannose. GTP + D-Mannose 1-phosphate <=> Diphosphate + GDP-mannose (R00885, EC 2.7.7.13). Catalysed by mannose-1-phosphate guanylyltransferase: NNO_0321; mannose-1-phosphate guanylyltransferase / phosphomannomutase: NNO_1213.

## Further reactions
2-Oxoglutarate <=> L-Glutamate. L-Glutamate + NADP+ + H2O <=> 2-Oxoglutarate + Ammonia + NADPH + H+ (R00248, EC 1.4.1.13). Catalysed by glutamate synthase (NADPH) large chain: NNO_0669; glutamate synthase (NADPH) small chain: NNO_0670.
D-Erythrose 4-phosphate + Glycerone phosphate <=> Sedoheptulose 1,7-bisphosphate. Sedoheptulose 1,7-bisphosphate <=> Glycerone phosphate + D-Erythrose 4-phosphate (R01829, EC 4.1.2.13). Catalysed by fructose-bisphosphate aldolase, class II: NNO_1531.
5'-Methylthioadenosine <=> 5-Methylthio-D-ribose. 5'-Methylthioadenosine + H2O <=> Adenine + 5-Methylthio-D-ribose (R01401, EC 3.2.2.9). Catalysed by adenosylhomocysteine/aminodeoxyfutalosine nucleosidase: NNO_0665.
5-Methylthio-D-ribose <=> S-Methyl-5-thio-D-ribose 1-phosphate. ATP + 5-Methylthio-D-ribose <=> ADP + S-Methyl-5-thio-D-ribose 1-phosphate (R04143, EC 2.7.1.100). Catalysed by 5-methylthioribose kinase: NNO_1323.
5'-Methylthioadenosine <=> S-Methyl-5-thio-D-ribose 1-phosphate. 5'-Methylthioadenosine + Orthophosphate <=> Adenine + S-Methyl-5-thio-D-ribose 1-phosphate (R01402, EC 2.4.2.28). Catalysed by purine-nucleoside/S-methyl-5'-thioadenosine phosphorylase / adenosine deaminase: NNO_2122.
S-Methyl-5-thio-D-ribose 1-phosphate <=> S-Methyl-5-thio-D-ribulose 1-phosphate (R04420, EC 5.3.1.23). Catalysed by methylthioribose-1-phosphate isomerase: NNO_1324.
trans-Anhydromevalonate 5-phosphate <=> Isopentenyl phosphate. trans-Anhydromevalonate 5-phosphate <=> Isopentenyl phosphate + CO2 (R12895, EC 4.1.1.126). Catalysed by flavin prenyltransferase: NNO_0824.
alpha-D-Glucose 6-phosphate <=> beta-D-Glucose 6-phosphate (R02739, EC 5.3.1.9). Catalysed by glucose-6-phosphate isomerase: NNO_1218.
2-Phosphoglycolate <=> Glycolate. 2-Phosphoglycolate + H2O <=> Glycolate + Orthophosphate (R01334, EC 3.1.3.18). Catalysed by phosphoglycolate phosphatase: NNO_0176, NNO_0583, NNO_1158.
Glycolate + Oxygen <=> Glyoxylate + Hydrogen peroxide (R00475, EC 1.1.3.15). Catalysed by glycolate dehydrogenase FAD-linked subunit: NNO_0313; glycolate dehydrogenase iron-sulfur subunit: NNO_0369.
Glycine <=> Ammonia. Glycine + Tetrahydrofolate + NAD+ <=> 5,10-Methylenetetrahydrofolate + Ammonia + CO2 + NADH + H+ (R01221, EC 1.4.1.27). Catalysed by dihydrolipoyl dehydrogenase: NNO_1179.
1-Deoxy-D-xylulose 5-phosphate + Iminoglycine + Thiocarboxy-[sulfur-carrier protein] <=> 2-[(2R,5Z)-2-Carboxy-4-methylthiazol-5(2H)-ylidene]ethyl phosphate. 1-Deoxy-D-xylulose 5-phosphate + Iminoglycine + Thiocarboxy-[sulfur-carrier protein] <=> 2-[(2R,5Z)-2-Carboxy-4-methylthiazol-5(2H)-ylidene]ethyl phosphate + Sulfur-carrier protein + 2 H2O (R10247, EC 2.8.1.10). Catalysed by thiazole synthase: NNO_2082.
Demethylmenaquinol <=> Menaquinol. Demethylmenaquinol + S-Adenosyl-L-methionine <=> Menaquinol + S-Adenosyl-L-homocysteine (R09736, EC 2.1.1.163). Catalysed by demethylmenaquinone methyltransferase / 2-methoxy-6-polyprenyl-1,4-benzoquinol methylase: NNO_1737.
4-Hydroxybenzoate + all-trans-Polyprenyl diphosphate <=> 4-Hydroxy-3-polyprenylbenzoate. all-trans-Polyprenyl diphosphate + 4-Hydroxybenzoate <=> 4-Hydroxy-3-polyprenylbenzoate + Diphosphate (R05000, EC 2.5.1.39). Catalysed by 4-hydroxybenzoate polyprenyltransferase: NNO_1942.
4-Hydroxy-3-polyprenylbenzoate <=> 2-Polyprenylphenol. 2-Polyprenylphenol + CO2 <=> 4-Hydroxy-3-polyprenylbenzoate (R04985, EC 4.1.1.98). Catalysed by 4-hydroxy-3-polyprenylbenzoate decarboxylase: NNO_0915; flavin prenyltransferase: NNO_0824.
2-Methoxy-6-all-trans-polyprenyl-1,4-benzoquinol <=> 5-Methoxy-2-methyl-3-(all-trans-polyprenyl)benzene-1,4-diol. S-Adenosyl-L-methionine + 2-Methoxy-6-all-trans-polyprenyl-1,4-benzoquinol <=> S-Adenosyl-L-homocysteine + 5-Methoxy-2-methyl-3-(all-trans-polyprenyl)benzene-1,4-diol (R09737, EC 2.1.1.201). Catalysed by demethylmenaquinone methyltransferase / 2-methoxy-6-polyprenyl-1,4-benzoquinol methylase: NNO_1737.
Cob(II)yrinate a,c diamide <=> Adenosyl cobyrinate a,c diamide. 2 ATP + 2 Cob(II)yrinate a,c diamide + [Reduced NADPH---hemoprotein reductase] <=> 2 Triphosphate + 2 Adenosyl cobyrinate a,c diamide + [Oxidized NADPH---hemoprotein reductase] (R12184, EC 2.5.1.17). Catalysed by cob(I)alamin adenosyltransferase: NNO_1542.
Coproporphyrin III <=> Fe-coproporphyrin III. Fe-coproporphyrin III + 2 H+ <=> Coproporphyrin III + Fe2+ (R11329, EC 4.99.1.9). Catalysed by protoporphyrin/coproporphyrin ferrochelatase: NNO_1021.
(Z)-But-2-ene-1,2,3-tricarboxylate <=> (2S,3R)-3-Hydroxybutane-1,2,3-tricarboxylate. (2S,3R)-3-Hydroxybutane-1,2,3-tricarboxylate <=> (Z)-But-2-ene-1,2,3-tricarboxylate + H2O (R04425, EC 4.2.1.99). Catalysed by aconitate hydratase 2 / 2-methylisocitrate dehydratase: NNO_0836.
L-Leucine <=> 4-Methyl-2-oxopentanoate. L-Leucine + 2-Oxoglutarate <=> 4-Methyl-2-oxopentanoate + L-Glutamate (R01090, EC 2.6.1.42). Catalysed by branched-chain amino acid aminotransferase: NNO_0244.
Oxaloacetate <=> L-Aspartate. L-Aspartate + 2-Oxoglutarate <=> Oxaloacetate + L-Glutamate (R00355, EC 2.6.1.1). Catalysed by aspartate aminotransferase: NNO_0816.
Anthraniloyl-CoA <=> 2-Methylquinolin-4-ol. Anthraniloyl-CoA + 2 Malonyl-CoA <=> 2-Methylquinolin-4-ol + 3 CO2 + 3 CoA (R12049, EC 2.3.1.-). Catalysed by acyl carrier protein: NNO_0288.
Indoleglycerol phosphate <=> Indole. Indoleglycerol phosphate <=> Indole + D-Glyceraldehyde 3-phosphate (R02340, EC 4.2.1.20). Catalysed by tryptophan synthase alpha chain: NNO_0377; tryptophan synthase beta chain: NNO_1299.
Acetate <=> Acetyl-CoA. ATP + Acetate + CoA <=> AMP + Diphosphate + Acetyl-CoA (R00235, EC 6.2.1.1). Catalysed by acetyl-CoA synthetase: NNO_1565.
CO2 <=> Formate. Formate + NADP+ <=> CO2 + NADPH + H+ (R00134, EC 1.17.1.10). Catalysed by formate dehydrogenase (NADP+) beta subunit: NNO_1954.
O-Phospho-4-hydroxy-L-threonine <=> 2-Amino-3-oxo-4-phosphonooxybutyrate. O-Phospho-4-hydroxy-L-threonine + NAD+ <=> 2-Amino-3-oxo-4-phosphonooxybutyrate + NADH + H+ (R05681, EC 1.1.1.262). Catalysed by 4-hydroxythreonine-4-phosphate dehydrogenase: NNO_0962.
2-Amino-3-oxo-4-phosphonooxybutyrate <=> 3-Amino-2-oxopropyl phosphate. 2-Amino-3-oxo-4-phosphonooxybutyrate <=> 3-Amino-2-oxopropyl phosphate + CO2 (R07406, EC 1.1.1.262). Catalysed by 4-hydroxythreonine-4-phosphate dehydrogenase: NNO_0962.
3-Amino-2-oxopropyl phosphate <=> Pyridoxine phosphate. 3-Amino-2-oxopropyl phosphate + 1-Deoxy-D-xylulose 5-phosphate <=> Pyridoxine phosphate + Orthophosphate + 2 H2O (R05838, EC 2.6.99.2). Catalysed by pyridoxine 5-phosphate synthase: NNO_0963.
L-Threonine <=> 2-Oxobutanoate. L-Threonine <=> 2-Oxobutanoate + Ammonia (R00996, EC 4.3.1.19). Catalysed by threonine dehydratase: NNO_0804.
S-Adenosyl-L-homocysteine <=> S-Ribosyl-L-homocysteine. S-Adenosyl-L-homocysteine + H2O <=> S-Ribosyl-L-homocysteine + Adenine (R00194, EC 3.2.2.9). Catalysed by adenosylhomocysteine/aminodeoxyfutalosine nucleosidase: NNO_0665.
S-Ribosyl-L-homocysteine <=> L-Homocysteine. S-Ribosyl-L-homocysteine <=> (S)-4,5-Dihydroxypentane-2,3-dione + L-Homocysteine (R01291, EC 4.4.1.21). Catalysed by S-ribosylhomocysteine lyase: NNO_0181.
7,8-Dihydroneopterin 3'-triphosphate <=> 6-Pyruvoyltetrahydropterin. 7,8-Dihydroneopterin 3'-triphosphate <=> 6-Pyruvoyltetrahydropterin + Triphosphate (R04286, EC 4.2.3.12). Catalysed by 6-pyruvoyltetrahydropterin/6-carboxytetrahydropterin synthase: NNO_0203.
6-Amino-6-deoxyfutalosine <=> Futalosine. 6-Amino-6-deoxyfutalosine + H2O <=> Futalosine + Ammonia (R10695, EC 3.5.4.40). Catalysed by aminodeoxyfutalosine deaminase: NNO_1732.
Ammonia <=> L-Glutamine. ATP + L-Glutamate + Ammonia <=> ADP + Orthophosphate + L-Glutamine (R00253, EC 6.3.1.2). Catalysed by glutamine synthetase: NNO_1899.
(2R)-3-Sulfolactate <=> 3-Sulfopyruvate. (2R)-3-Sulfolactate + NAD+ <=> 3-Sulfopyruvate + NADH + H+ (R07136, EC 1.1.1.37). Catalysed by malate dehydrogenase: NNO_0844.
L-Serine <=> Pyruvate. L-Serine <=> Pyruvate + Ammonia (R00220, EC 4.3.1.19). Catalysed by threonine dehydratase: NNO_0804.
8-Amino-7-(carboxyamino)nonanoate <=> Dethiobiotin. 8-Amino-7-(carboxyamino)nonanoate + ATP <=> Dethiobiotin + ADP + Orthophosphate (R12934, EC 6.3.3.3). Catalysed by dethiobiotin synthetase: NNO_1792.
Decaprenol phosphate + UDP-N-acetyl-D-glucosamine <=> GlcNAc-pyrophosphoryldecaprenol. UDP-N-acetyl-D-glucosamine + Decaprenol phosphate <=> UMP + GlcNAc-pyrophosphoryldecaprenol (R12075, EC 2.7.8.35). Catalysed by UDP-GlcNAc:undecaprenyl-phosphate/decaprenyl-phosphate GlcNAc-1-phosphate transferase: NNO_0488.
1D-myo-Inositol 3-phosphate <=> myo-Inositol. 1D-myo-Inositol 3-phosphate + H2O <=> myo-Inositol + Orthophosphate (R01187, EC 3.1.3.25). Catalysed by myo-inositol-1(or 4)-monophosphatase: NNO_0671, NNO_1077.
(S)-Malate <=> Pyruvate + CO2. (S)-Malate + NADP+ <=> Pyruvate + CO2 + NADPH + H+ (R00216, EC 1.1.1.40). Catalysed by malate dehydrogenase (oxaloacetate-decarboxylating)(NADP+): NNO_0143.
Dihydrolipoylprotein <=> Lipoylprotein. Dihydrolipoylprotein + NAD+ <=> Lipoylprotein + NADH + H+ (R03815, EC 1.8.1.4). Catalysed by dihydrolipoyl dehydrogenase: NNO_1179.
1-Acyl-sn-glycerol 3-phosphate <=> Phosphatidate. Phosphatidate + CoA <=> 1-Acyl-sn-glycerol 3-phosphate + Acyl-CoA (R02241, EC 2.3.1.51). Catalysed by 1-acyl-sn-glycerol-3-phosphate acyltransferase: NNO_0942.
(S)-1-Pyrroline-5-carboxylate <=> L-Proline. L-Proline + NAD+ <=> (S)-1-Pyrroline-5-carboxylate + NADH + H+ (R01248, EC 1.5.1.2). Catalysed by pyrroline-5-carboxylate reductase: NNO_0416.
4-Amino-5-hydroxymethyl-2-methylpyrimidine diphosphate + 4-Methyl-5-(2-phosphooxyethyl)thiazole <=> Thiamin monophosphate. 4-Amino-5-hydroxymethyl-2-methylpyrimidine diphosphate + 4-Methyl-5-(2-phosphooxyethyl)thiazole <=> Diphosphate + Thiamin monophosphate (R03223, EC 2.5.1.3). Catalysed by thiamine-phosphate pyrophosphorylase: NNO_0673, NNO_0928.
Prephenate <=> Phenylpyruvate. Prephenate <=> Phenylpyruvate + H2O + CO2 (R01373, EC 4.2.1.51). Catalysed by chorismate mutase / prephenate dehydratase: NNO_1780.
Phenylpyruvate <=> L-Phenylalanine. L-Phenylalanine + 2-Oxoglutarate <=> Phenylpyruvate + L-Glutamate (R00694, EC 2.6.1.1, 2.6.1.9). Catalysed by aspartate aminotransferase: NNO_0816; histidinol-phosphate aminotransferase: NNO_1779.
alpha-D-Glucose 6-phosphate <=> D-Glucose 1-phosphate. D-Glucose 1-phosphate <=> alpha-D-Glucose 6-phosphate (R00959, EC 5.4.2.2). Catalysed by phosphoglucomutase: NNO_1219; phosphomannomutase / phosphoglucomutase: NNO_1155.
Siroheme <=> 12,18-Didecarboxysiroheme. Siroheme <=> 12,18-Didecarboxysiroheme + 2 CO2 (R12000, EC 4.1.1.111). Catalysed by siroheme decarboxylase: NNO_0554.
L-Arogenate <=> L-Phenylalanine. L-Arogenate <=> L-Phenylalanine + H2O + CO2 (R00691, EC 4.2.1.51). Catalysed by chorismate mutase / prephenate dehydratase: NNO_1780.
UDP-2-acetamido-4-amino-2,4,6-trideoxy-D-galactose <=> UDP-yelosamine. ATP + UDP-2-acetamido-4-amino-2,4,6-trideoxy-D-galactose + 2-Oxoglutarate <=> ADP + Orthophosphate + UDP-yelosamine (R13401, EC 6.3.2.65). Catalysed by UDP-2-acetamido-4-amino-2,4,6-trideoxy-alpha-D-galactose:2-oxoglutarate ligase: NNO_0475.
Nitrite <=> Ammonia. Ammonia + 2 H2O + 6 Oxidized ferredoxin <=> Nitrite + 6 Reduced ferredoxin + 6 H+ (R00790, EC 1.7.7.1). Catalysed by ferredoxin-nitrite reductase: NNO_0571, NNO_0690, NNO_1994.
Hexadecanoic acid <=> Palmitoyl-CoA. ATP + Hexadecanoic acid + CoA <=> AMP + Palmitoyl-CoA + Diphosphate (R01280, EC 6.2.1.3). Catalysed by long-chain-fatty-acid---CoA ligase: NNO_1962.
Ubiquinone + NADH + H+ => Ubiquinol + NAD+. Ubiquinone + NADH + H+ + 4 H+ <=> Ubiquinol + NAD+ + 4 H+ (R11945, EC 7.1.1.2). Catalysed by NADH-quinone oxidoreductase subunit A: NNO_1959; NADH-quinone oxidoreductase subunit B: NNO_1958; NADH-quinone oxidoreductase subunit C: NNO_1957; NADH-quinone oxidoreductase subunit D: NNO_1956; NADH-quinone oxidoreductase subunit E: NNO_1955; NADH-quinone oxidoreductase subunit G: NNO_1952, NNO_1953; NADH-quinone oxidoreductase subunit H: NNO_1951; NADH-quinone oxidoreductase subunit I: NNO_1950; NADH-quinone oxidoreductase subunit J: NNO_1949; NADH-quinone oxidoreductase subunit K: NNO_1948; NADH-quinone oxidoreductase subunit L: NNO_1947; NADH-quinone oxidoreductase subunit M: NNO_1946; NADH-quinone oxidoreductase subunit N: NNO_1945.
D-Ribose 5-phosphate <=> 5-Phospho-alpha-D-ribose 1-diphosphate. ATP + D-Ribose 5-phosphate <=> AMP + 5-Phospho-alpha-D-ribose 1-diphosphate (R01049, EC 2.7.6.1). Catalysed by ribose-phosphate pyrophosphokinase: NNO_1721.
2-Oxoadipate <=> Glutaryl-CoA. 2-Oxoadipate + CoA + NAD+ <=> Glutaryl-CoA + CO2 + NADH + H+ (R01933, EC 1.2.1.-). Catalysed by dihydrolipoyl dehydrogenase: NNO_1179.
Malonyl-[acyl-carrier protein] + Hexadecanoyl-[acp] <=> 3-Oxostearoyl-[acp]. Hexadecanoyl-[acp] + Malonyl-[acyl-carrier protein] <=> 3-Oxostearoyl-[acp] + Acyl-carrier protein + CO2 (R07762, EC 2.3.1.179). Catalysed by 3-oxoacyl-[acyl-carrier-protein] synthase II: NNO_0289.
3-Oxostearoyl-[acp] <=> (3R)-3-Hydroxyoctadecanoyl-[acyl-carrier protein]. 3-Oxostearoyl-[acp] + NADPH + H+ <=> (3R)-3-Hydroxyoctadecanoyl-[acyl-carrier protein] + NADP+ (R07763, EC 1.1.1.100). Catalysed by 3-oxoacyl-[acyl-carrier protein] reductase: NNO_0287.
(3R)-3-Hydroxyoctadecanoyl-[acyl-carrier protein] <=> (2E)-Octadecenoyl-[acp]. (3R)-3-Hydroxyoctadecanoyl-[acyl-carrier protein] <=> (2E)-Octadecenoyl-[acp] + H2O (R07764, EC 2.3.1.-, 4.2.1.-). Catalysed by 3-hydroxyacyl-[acyl-carrier-protein] dehydratase: NNO_1555.
(2E)-Octadecenoyl-[acp] <=> Octadecanoyl-[acyl-carrier protein]. (2E)-Octadecenoyl-[acp] + NADH + H+ <=> Octadecanoyl-[acyl-carrier protein] + NAD+ (R07765, EC 1.3.1.9). Catalysed by enoyl-[acyl-carrier protein] reductase I: NNO_0264.
CoA <=> Acyl-carrier protein. CoA + Apo-[acyl-carrier protein] <=> Adenosine 3',5'-bisphosphate + Acyl-carrier protein (R01625, EC 2.7.8.7). Catalysed by holo-[acyl-carrier protein] synthase: NNO_0862.
Propanoyl-CoA <=> Propanoyl phosphate. Propanoyl-CoA + Orthophosphate <=> Propanoyl phosphate + CoA (R00921, EC 2.3.1.8). Catalysed by phosphate acetyltransferase: NNO_1416.
L-Glutamate <=> L-Glutamine. L-Glutamine + H2O <=> L-Glutamate + Ammonia (R00256, EC 3.5.1.2, 6.3.5.5). Catalysed by carbamoyl-phosphate synthase large subunit: NNO_1550; carbamoyl-phosphate synthase small subunit: NNO_0161; phosphoribosylformylglycinamidine synthase subunit PurQ / glutaminase: NNO_0944.
2-Oxoglutaramate <=> 2-Oxoglutarate. 2-Oxoglutaramate + H2O <=> 2-Oxoglutarate + Ammonia (R00269, EC 3.5.1.3). Catalysed by omega-amidase: NNO_2138.
L-Glutamate <=> D-Glutamate (R00260, EC 5.1.1.3). Catalysed by glutamate racemase: NNO_1842.
2-Oxoglutarate <=> L-Glutamate. 2 L-Glutamate + NADP+ <=> L-Glutamine + 2-Oxoglutarate + NADPH + H+ (R00114, EC 1.4.1.13). Catalysed by glutamate synthase (NADPH) large chain: NNO_0669; glutamate synthase (NADPH) small chain: NNO_0670.
2-Oxoglutarate <=> L-Glutamate. L-Glutamate + NAD+ + H2O <=> 2-Oxoglutarate + Ammonia + NADH + H+ (R00243, EC 1.4.1.2). Catalysed by glutamate dehydrogenase: NNO_0144.
(4R)-4-Hydroxy-2-oxoglutarate <=> L-erythro-4-Hydroxyglutamate. L-erythro-4-Hydroxyglutamate + 2-Oxoglutarate <=> (4R)-4-Hydroxy-2-oxoglutarate + L-Glutamate (R05052, EC 2.6.1.1). Catalysed by aspartate aminotransferase: NNO_0816.
Glyoxylate <=> Glycolate. Glycolate + Acceptor <=> Glyoxylate + Reduced acceptor (R00476, EC 1.1.99.14). Catalysed by glycolate dehydrogenase FAD-linked subunit: NNO_0313; glycolate dehydrogenase iron-sulfur subunit: NNO_0369.
Ammonia <=> Hydroxylamine. Ammonia + NAD+ + H2O <=> Hydroxylamine + NADH + H+ (R00143, EC 1.7.99.1). Catalysed by nitrite reductase (NO-forming) / hydroxylamine reductase: NNO_0541.
Acetate <=> Acetyl adenylate. ATP + Acetate <=> Diphosphate + Acetyl adenylate (R00316, EC 6.2.1.1). Catalysed by acetyl-CoA synthetase: NNO_1565.
Acetyl adenylate <=> Acetyl-CoA. Acetyl adenylate + CoA <=> AMP + Acetyl-CoA (R00236, EC 6.2.1.1). Catalysed by acetyl-CoA synthetase: NNO_1565.
Acetyl phosphate <=> Acetate. Acetyl phosphate + H2O <=> Acetate + Orthophosphate (R00317, EC 3.6.1.7). Catalysed by acylphosphatase: NNO_1086.
Pyruvate <=> L-Cysteine. L-Cysteine + H2O <=> Hydrogen sulfide + Pyruvate + Ammonia (R00782, EC 4.4.1.13). Catalysed by cysteine-S-conjugate beta-lyase: NNO_1697.
L-Cystine <=> Thiocysteine. L-Cystine + H2O <=> Pyruvate + Ammonia + Thiocysteine (R02408, EC 4.4.1.13). Catalysed by cysteine-S-conjugate beta-lyase: NNO_1697.
L-Cysteate <=> 3-Sulfopyruvate. L-Cysteate + 2-Oxoglutarate <=> 3-Sulfopyruvate + L-Glutamate (R02433, EC 2.6.1.1). Catalysed by aspartate aminotransferase: NNO_0816.
D-Alanine <=> D-Alanyl-D-alanine. ATP + 2 D-Alanine <=> ADP + Orthophosphate + D-Alanyl-D-alanine (R01150, EC 6.3.2.4). Catalysed by D-alanine-D-alanine ligase: NNO_1090.
Pyruvate <=> Mercaptopyruvate. Mercaptopyruvate + Thioredoxin <=> Hydrogen sulfide + Pyruvate + Thioredoxin disulfide (R03105, EC 2.8.1.2). Catalysed by thiosulfate/3-mercaptopyruvate sulfurtransferase: NNO_0024.
3-Sulfinylpyruvate <=> 3-Sulfino-L-alanine. 3-Sulfino-L-alanine + 2-Oxoglutarate <=> 3-Sulfinylpyruvate + L-Glutamate (R02619, EC 2.6.1.1). Catalysed by aspartate aminotransferase: NNO_0816.
Mercaptopyruvate <=> L-Cysteine. L-Cysteine + 2-Oxoglutarate <=> Mercaptopyruvate + Glutamate (R00896, EC 2.6.1.1). Catalysed by aspartate aminotransferase: NNO_0816.
Phosphoenolpyruvate <=> Pyruvate. Nucleoside triphosphate + Pyruvate <=> NDP + Phosphoenolpyruvate (R02320, EC 2.7.1.40). Catalysed by pyruvate kinase: NNO_1216.
Oxaloacetate <=> L-Aspartate. L-Aspartate + H2O + Oxygen <=> Oxaloacetate + Ammonia + Hydrogen peroxide (R00357, EC 1.4.3.16). Catalysed by L-aspartate oxidase: NNO_0428.
Oxaloacetate <=> Pyruvate. Oxaloacetate + 2 Sodium cation <=> Pyruvate + CO2 + 2 Sodium cation (R12212, EC 7.2.4.2). Catalysed by oxaloacetate decarboxylase (Na+ extruding) subunit gamma: NNO_1529; carboxybiotin decarboxylase: NNO_1527.
2-Oxoglutarate <=> Succinyl-CoA. 2-Oxoglutarate + CoA + NAD+ <=> Succinyl-CoA + CO2 + NADH + H+ (R08549, EC 1.2.1.105). Catalysed by dihydrolipoyl dehydrogenase: NNO_1179.
D-Glutamate <=> D-Glutamine. D-Glutamine + H2O <=> D-Glutamate + Ammonia (R01579, EC 3.5.1.2). Catalysed by phosphoribosylformylglycinamidine synthase subunit PurQ / glutaminase: NNO_0944.
(9Z,12Z,15Z)-Octadecatrienoic acid <=> Phosphatidylcholine. Phosphatidylcholine + H2O <=> 1-Acyl-sn-glycero-3-phosphocholine + (9Z,12Z,15Z)-Octadecatrienoic acid (R07859, EC 3.1.1.4). Catalysed by phospholipase A1/A2: NNO_1051.
(9Z,12Z,15Z)-Octadecatrienoic acid <=> Phosphatidylcholine. Phosphatidylcholine + H2O <=> 2-Acyl-sn-glycero-3-phosphocholine + (9Z,12Z,15Z)-Octadecatrienoic acid (R07860, EC 3.1.1.32). Catalysed by phospholipase A1/A2: NNO_1051.
L-Phenylalanine <=> 2-Phenylacetamide. L-Phenylalanine + Oxygen <=> 2-Phenylacetamide + CO2 (R00698, EC 1.11.1.21). Catalysed by catalase-peroxidase: NNO_1481.
4-Coumaryl alcohol <=> p-Hydroxyphenyl lignin (R04007, EC 1.11.1.21). Catalysed by catalase-peroxidase: NNO_1481.
Coniferyl alcohol <=> Guaiacyl lignin (R02596, EC 1.11.1.21). Catalysed by catalase-peroxidase: NNO_1481.
Sinapyl alcohol <=> Syringyl lignin (R03919, EC 1.11.1.21). Catalysed by catalase-peroxidase: NNO_1481.
Itaconate <=> Itaconyl-CoA. ATP + Itaconate + CoA <=> ADP + Orthophosphate + Itaconyl-CoA (R02404, EC 6.2.1.5). Catalysed by succinyl-CoA synthetase alpha subunit: NNO_0848; succinyl-CoA synthetase beta subunit: NNO_0847.
D-Fructose 1,6-bisphosphate <=> 6-Deoxy-5-ketofructose 1-phosphate. Methylglyoxal + D-Fructose 1,6-bisphosphate <=> D-Glyceraldehyde 3-phosphate + 6-Deoxy-5-ketofructose 1-phosphate (R10049, EC 2.2.1.11). Catalysed by fructose-bisphosphate aldolase / 6-deoxy-5-ketofructose 1-phosphate synthase: NNO_1235.
GTP <=> Guanosine 3'-diphosphate 5'-triphosphate. ATP + GTP <=> AMP + Guanosine 3'-diphosphate 5'-triphosphate (R00429, EC 2.7.6.5). Catalysed by GTP diphosphokinase / guanosine-3',5'-bis(diphosphate) 3'-diphosphatase: NNO_1366.
Guanosine 3'-diphosphate 5'-triphosphate <=> Guanosine 3',5'-bis(diphosphate). Guanosine 3'-diphosphate 5'-triphosphate + H2O <=> Guanosine 3',5'-bis(diphosphate) + Orthophosphate (R03409, EC 3.6.1.11, 3.6.1.40). Catalysed by exopolyphosphatase / guanosine-5'-triphosphate,3'-diphosphate pyrophosphatase: NNO_0806, NNO_1756.
Guanosine 3',5'-bis(diphosphate) <=> GDP. Guanosine 3',5'-bis(diphosphate) + H2O <=> GDP + Diphosphate (R00336, EC 3.1.7.2). Catalysed by GTP diphosphokinase / guanosine-3',5'-bis(diphosphate) 3'-diphosphatase: NNO_1366; guanosine-3',5'-bis(diphosphate) 3'-pyrophosphohydrolase: NNO_1076.
GDP <=> GTP. GTP + Pyruvate <=> GDP + Phosphoenolpyruvate (R00430, EC 2.7.1.40). Catalysed by pyruvate kinase: NNO_1216.
3',5'-Cyclic GMP <=> GMP. 3',5'-Cyclic GMP + H2O <=> GMP (R01234, EC 3.1.4.17). Catalysed by 3',5'-cyclic-nucleotide phosphodiesterase: NNO_0758.
Guanine <=> GMP. GMP + Diphosphate <=> Guanine + 5-Phospho-alpha-D-ribose 1-diphosphate (R01229, EC 2.4.2.22). Catalysed by xanthine phosphoribosyltransferase: NNO_1447.
Xanthine <=> Xanthosine 5'-phosphate. Xanthosine 5'-phosphate + Diphosphate <=> Xanthine + 5-Phospho-alpha-D-ribose 1-diphosphate (R02142, EC 2.4.2.22). Catalysed by xanthine phosphoribosyltransferase: NNO_1447.
Xanthosine 5'-phosphate <=> Xanthosine. Xanthosine 5'-phosphate + H2O <=> Xanthosine + Orthophosphate (R02719, EC 3.1.3.5). Catalysed by 5'/3'-nucleotidase: NNO_0490.
dGTP <=> dGMP. dGTP + H2O <=> dGMP + Diphosphate (R01855, EC 3.6.1.-). Catalysed by XTP/dITP diphosphohydrolase: NNO_0152.
dGTP <=> Deoxyguanosine. dGTP + H2O <=> Deoxyguanosine + Triphosphate (R01856, EC 3.1.5.1). Catalysed by dGTPase: NNO_1511, NNO_2181.
Deoxyguanosine <=> dGMP. dGMP + H2O <=> Deoxyguanosine + Orthophosphate (R01968, EC 3.1.3.5). Catalysed by 5'/3'-nucleotidase: NNO_0490.
GTP <=> dGTP. GTP + Formate <=> dGTP + CO2 + H2O (R11633, EC 1.1.98.6). Catalysed by ribonucleoside-triphosphate reductase (formate): NNO_0560.
Tetrahydrofolate <=> 10-Formyltetrahydrofolate. 10-Formyltetrahydrofolate + H2O <=> Formate + Tetrahydrofolate (R00944, EC 3.5.1.10). Catalysed by formyltetrahydrofolate deformylase: NNO_1273.
Folinic acid <=> 5,10-Methenyltetrahydrofolate. ATP + Folinic acid + H+ <=> ADP + Orthophosphate + 5,10-Methenyltetrahydrofolate (R02301, EC 6.3.3.2). Catalysed by 5-formyltetrahydrofolate cyclo-ligase: NNO_0871.
Tetrahydrofolate <=> 10-Formyltetrahydrofolate. L-Methionyl-tRNA + 10-Formyltetrahydrofolate <=> Tetrahydrofolate + N-Formylmethionyl-tRNA (R03940, EC 2.1.2.9). Catalysed by methionyl-tRNA formyltransferase: NNO_0645.
Tetrahydrofolate <=> 5,10-Methenyltetrahydrofolate. 5'-Phosphoribosylglycinamide + 5,10-Methenyltetrahydrofolate + H2O <=> 5'-Phosphoribosyl-N-formylglycinamide + Tetrahydrofolate (R04326, EC 2.1.2.2). Catalysed by phosphoribosylglycinamide formyltransferase 1: NNO_2052.
L-Methionine <=> Methanethiol. O-Acetyl-L-homoserine + Methanethiol <=> L-Methionine + Acetate (R00651, EC 2.5.1.49). Catalysed by O-acetylhomoserine (thiol)-lyase: NNO_1387, NNO_1791.
Thiosulfate <=> Sulfite. Thiosulfate + Cyanide ion <=> Sulfite + Thiocyanate (R01931, EC 2.8.1.1). Catalysed by thiosulfate/3-mercaptopyruvate sulfurtransferase: NNO_0024.
Adenylyl sulfate <=> P1,P4-Bis(5'-adenosyl)tetraphosphate. Adenylyl sulfate + ATP <=> Sulfate + P1,P4-Bis(5'-adenosyl)tetraphosphate (R01618, EC 2.7.7.53). Catalysed by ATP adenylyltransferase: NNO_1082.
Adenosine <=> Adenine. Adenosine + Orthophosphate <=> Adenine + alpha-D-Ribose 1-phosphate (R01561, EC 2.4.2.1). Catalysed by purine-nucleoside/S-methyl-5'-thioadenosine phosphorylase / adenosine deaminase: NNO_2122.
AMP <=> Adenine. AMP + Diphosphate <=> Adenine + 5-Phospho-alpha-D-ribose 1-diphosphate (R00190, EC 2.4.2.7). Catalysed by adenine phosphoribosyltransferase: NNO_1298.
P1,P4-Bis(5'-adenosyl)tetraphosphate <=> ADP. ADP + ATP <=> Orthophosphate + P1,P4-Bis(5'-adenosyl)tetraphosphate (R00126, EC 2.7.7.53). Catalysed by ATP adenylyltransferase: NNO_1082.
3',5'-Cyclic AMP <=> AMP. 3',5'-Cyclic AMP + H2O <=> AMP (R00191, EC 3.1.4.17). Catalysed by 3',5'-cyclic-nucleotide phosphodiesterase: NNO_0758.
dATP <=> dADP. dATP + Pyruvate <=> dADP + Phosphoenolpyruvate (R01138, EC 2.7.1.40). Catalysed by pyruvate kinase: NNO_1216.
dADP <=> dAMP. ATP + dAMP <=> ADP + dADP (R01547, EC 2.7.4.3). Catalysed by adenylate kinase: NNO_1357.
dAMP <=> Deoxyadenosine. dAMP + H2O <=> Deoxyadenosine + Orthophosphate (R02088, EC 3.1.3.5). Catalysed by 5'/3'-nucleotidase: NNO_0490.
ATP <=> dATP. ATP + Formate <=> dATP + CO2 + H2O (R11634, EC 1.1.98.6). Catalysed by ribonucleoside-triphosphate reductase (formate): NNO_0560.
Cob(I)yrinate a,c diamide <=> Adenosyl cobyrinate a,c diamide. Cob(I)yrinate a,c diamide + ATP <=> Adenosyl cobyrinate a,c diamide + Triphosphate (R05220, EC 2.5.1.17). Catalysed by cob(I)alamin adenosyltransferase: NNO_1542.

The pathway described above: Metabolic pathways - Hydrogenimonas sp. MAG
KEGG pathway hyo01100
